A KEGG organism pathway
Organism: Galdieria sulphuraria (Eukaryotes > Plants > Red algae > Bangiophyceae)
Genes are placed on KEGG's reference pathway by orthology. The organism may not use every step.

## Reaction sequence 1
1. Sulfate => Adenylyl sulfate. ATP + Sulfate <=> Diphosphate + Adenylyl sulfate (R00529, EC 2.7.7.4). Catalysed by 3'-phosphoadenosine 5'-phosphosulfate synthase: Gasu_08490.
2. Adenylyl sulfate => Sulfite. AMP + Sulfite + Glutathione disulfide <=> Adenylyl sulfate + 2 Glutathione (R05717, EC 1.8.4.9). Catalysed by adenylyl-sulfate reductase (glutathione): Gasu_09200.
3. Sulfite => Hydrogen sulfide. Hydrogen sulfide + 6 Oxidized ferredoxin + 3 H2O <=> Sulfite + 6 Reduced ferredoxin + 6 H+ (R00859, EC 1.8.7.1). Catalysed by sulfite reductase (ferredoxin): Gasu_27710.

## Further reactions
Adenylyl sulfate => 3'-Phosphoadenylyl sulfate. ATP + Adenylyl sulfate <=> ADP + 3'-Phosphoadenylyl sulfate (R00509, EC 2.7.1.25). Catalysed by adenylylsulfate kinase: Gasu_42650; 3'-phosphoadenosine 5'-phosphosulfate synthase: Gasu_08490.
Sulfite => Hydrogen sulfide. Hydrogen sulfide + 3 NADP+ + 3 H2O <=> Sulfite + 3 NADPH + 3 H+ (R00858, EC 1.8.1.2). Catalysed by sulfite reductase (NADPH) flavoprotein alpha-component: Gasu_00750.
Hydrogen sulfide => L-Cysteine. O-Acetyl-L-serine + Hydrogen sulfide <=> L-Cysteine + Acetate (R00897, EC 2.5.1.47). Catalysed by cysteine synthase: Gasu_24750.

The pathway described above: Sulfur cycle - Galdieria sulphuraria
KEGG pathway gsl01320
Class: Pathway map

## Modules complete in this genome
Cysteine biosynthesis, serine => cysteine (M00021)
Assimilatory sulfate reduction, plants, sulfate => H2S (M00987)
